Central Metabolism in an organism or community that the file does not name
Subsystem of 459 (emmaatlls/git_repository_emma), a genome-scale metabolic model of an organism or community that the file does not name. It holds 5 reactions and 8 genes.
The model file names no subsystems; reactions are grouped by the subsystem or pathway that their identifiers have in BiGG, VMH, KEGG or MetaCyc, so a group may be only a fragment of its pathway.

- 3-Hydroxypropanal + H+ + NADH ⇌ 1,3-Propanediol + NAD+ in the cytosol. 1,3-propanediol dehydrogenase (EC 1.1.1.202), encoded by FOINLA_05133.
- FAD + Glycerol 3-phosphate ⇌ Dihydroxyacetone phosphate + FADH2 in the cytosol. Glycerol-3-phosphate dehydrogenase (FAD) (EC 1.1.5.3, 1.1.99.5), encoded by FOINLA_05885 or FOINLA_07166.
- Myo-Inositol + NAD+ → 2-Inosose + H+ + NADH in the cytosol. Inositol 2-dehydrogenase (EC 1.1.1.18), encoded by FOINLA_02524 or FOINLA_05437 or FOINLA_06456 or FOINLA_06884.
- ATP + Phosphate + Pyruvate → AMP + H+ + Phosphoenolpyruvate + Diphosphate in the cytosol. Pyruvate,phosphate dikinase. (EC 2.7.9.1), encoded by FOINLA_03541.
- Vinylacetyl-CoA ⇌ Crotonoyl-CoA in the cytosol. Vinylacetyl-CoA Delta-isomerase (EC 5.3.3.3), no gene assigned.

Genes: FOINLA_05133, FOINLA_05885, FOINLA_07166, FOINLA_02524, FOINLA_05437, FOINLA_06456, FOINLA_06884, FOINLA_03541